Folate transport and metabolism - Rhizobium sp. K102
KEGG pathway rhik04981
Organism: Rhizobium sp. K102 (Prokaryotes > Bacteria > Alphaproteobacteria > Rhizobium)
Derived from the reference map by orthology, which does not show that the pathway is active here.
Only part of this genome's gene assignments is listed here.
Class: Organismal Systems > Digestive system

Genes:
metH (MHI61_08865): 5-methyltetrahydrofolate--homocysteine methyltransferase [K00548; EC 2.1.1.13]
